Gut microbiome atlas model msp_0083, a genome-scale metabolic model of Parabacteroides johnsonii (metagenomic species pangenome msp_0083): subsystems with one or two reactions
The model file names no subsystems; reactions are grouped by the subsystem or pathway that their identifiers have in BiGG, VMH, KEGG or MetaCyc, so a group may be only a fragment of its pathway.

(aminomethyl)phosphonate degradation
1. Pyrophosphate phosphohydrolase, EC 3.6.1.1
   H2O + PPi → 2 Phosphate + 2 H+  (cytosol)

nylon-6 oligomer degradation
1. N-(6-Aminohexanoyl)-6-aminohexanoate amidohydrolase, EC 3.5.1.46
   H2O + N-(6-Aminohexanoyl)-6-aminohexanoate ⇌ 2 Epsilcapramine  (cytosol)

pyruvate fermentation to acetate and lactate I
1. pyruvate:NAD+ 2-oxidoreductase (CoA-acetylating), EC 1.2.4.1, 1.8.1.4, 2.3.1.12, 1.2.1.51
   NAD + CoA + Pyruvate → NADH + CO2 + Acetyl-CoA  (cytosol)

superoxide radicals degradation
1. Superoxide:superoxide oxidoreductase, EC 1.15.1.1
   2 O2- → O2 + H2O2  (cytosol)

glucose and glucose-1-phosphate degradation
1. D-Glucose-1-phosphate phosphohydrolase, EC 3.1.3.10
   H2O + Glucose-1-phosphate → Phosphate + D-Glucose + H+  (cytosol)

Carbon fixation pathways in prokaryotes
1. (3S)-Citryl-CoA oxaloacetate-lyase, EC 4.1.3.34
   Acetyl-CoA + Oxaloacetate → (3S)-Citryl-CoA  (cytosol)

D-Alanine metabolism
1. L-Alanine racemase, EC 5.1.1.1
   L-Alanine ⇌ D-Alanine  (cytosol)
2. D-AlanineD-Alanine ligase (ADP-forming), EC 6.3.2.4
   ATP + 2 D-Alanine → ADP + Phosphate + H+ + Ala-Ala  (cytosol)

superpathway of chorismate metabolism
1. GTP 7,8-8,9-dihydrolase, EC 3.5.4.16
   H2O + GTP → Formate + H+ + 7,8-Dihydroneopterin 3'-triphosphate  (cytosol)

S-methyl-5-thio-alpha-D-ribose 1-phosphate degradation II
1. O-Acetyl-L-homoserine acetate-lyase (adding methanethiol), EC 2.5.1.49, 4.2.99.10
   MTTL + O-Acetyl-L-homoserine → Acetate + L-Methionine + H+  (cytosol)

pentose phosphate pathway (oxidative branch) I
1. D-Glucose-6-phosphate:NADP+ 1-oxoreductase, EC 1.1.1.49
   NADP + D-glucose-6-phosphate ⇌ NADPH + H+ + 6-phospho-D-glucono-1-5-lactone  (cytosol)

sorbitol biosynthesis II
1. D-Glucose:D-fructose oxidoreductase, EC 1.1.99.28
   D-Glucose + D-Fructose → Gluconolactone + Sorbitol  (cytosol)

beta-alanine biosynthesis II
1. Propanoate:CoA ligase (AMP-forming), EC 6.2.1.17, 6.2.1.1
   ATP + CoA + H+ + Propionate → PPi + AMP + Propionyl-CoA  (cytosol)

glycerol degradation V
1. Phosphoenolpyruvate:glycerone phosphotransferase, EC 2.7.1.121
   Phosphoenolpyruvate + Glycerone → Pyruvate + Glycerone-phosphate  (cytosol)

choline-O-sulfate degradation
1. Choline sulfate sulfohydrolase, EC 3.1.6.6
   H2O + Choline sulfate → Sulfate + H+ + Choline  (cytosol)

Carbon fixation in photosynthetic organisms
1. D-Fructose 6-phosphate:D-glyceraldehyde-3-phosphate glycolaldehyde, EC 2.2.1.1
   D-fructose-6-phosphate + Glyceraldehyde3-phosphate ⇌ D-Xylulose5-phosphate + D-Erythrose4-phosphate  (cytosol)
2. Sedoheptulose 1,7-bisphosphate D-glyceraldehyde-3-phosphate-lyase, EC 4.1.2.13
   Sedoheptulose 1,7-bisphosphate ⇌ Glycerone-phosphate + D-Erythrose4-phosphate  (cytosol)

Aminobenzoate degradation
1. 4-Hydroxybenzoate carboxy-lyase, EC 4.1.1.61
   H+ + 4-Hydroxybenzoate → CO2 + Phenol  (cytosol)
2. Acylamide aminohydrolase, EC 3.5.1.4
   H2O + Benzamide → NH3 + Benzoate  (cytosol)

superpathway of (Kdo)2-lipid A biosynthesis
1. D-Arabinose-5-phosphate ketol-isomerase, EC 5.3.1.13
   D-Arabinose5-phosphate ⇌ D-Ribulose5-phosphate  (cytosol)

succinoglycan biosynthesis
1. UDP galactose:undecaprenyl-phosphate galactose phosphotransferase, EC 2.7.8.6
   UDP-galactose + Undecaprenylphosphate ⇌ UMP + alpha-D-Galactosyl-diphosphoundecaprenol  (cytosol)

D-arabinose degradation II
1. D-Arabinose ketol-isomerase, EC 5.3.1.3
   D-Arabinose ⇌ D-Ribulose  (cytosol)

4-hydroxyphenylacetate degradation
1. 4-hydroxy-2-oxo-heptandioate succinate semialdehyde-lyase, EC 4.1.2.-
   4-Hydroxy-2-ketopimelate ⇌ Pyruvate + 4-Oxobutanoate  (cytosol)

L-idonate degradation
1. D-Gluconate:NAD+ 5-oxidoreductase, EC 1.1.1.69
   NADH + H+ + 5-Dehydrogluconate → NAD + GLCN  (cytosol)
2. D-Gluconate:NADP+ 5-oxidoreductase, EC 1.1.1.69
   NADPH + H+ + 5-Dehydrogluconate → NADP + GLCN  (cytosol)

sedoheptulose bisphosphate bypass
1. ATP:Sedoheptulose 7-phosphate 1-phosphotransferase, EC 2.7.1.11
   ATP + Sedoheptulose7-phosphate → ADP + Sedoheptulose 1,7-bisphosphate  (cytosol)

L-lysine biosynthesis I
1. L-Aspartate-4-semialdehyde hydro-lyase (adding pyruvate and, EC 4.2.1.52
   Pyruvate + L-Aspartate4-semialdehyde → 2 H2O + H+ + Dihydrodipicolinate  (cytosol)

Cyanoamino acid metabolism
1. amygdalin beta-glucosidase, EC 3.2.1.117
   H2O + (R)-Amygdalin → D-Glucose + (R)-Prunasin  (cytosol)
2. (R)-Prunasin beta-D-glucohydrolase, EC 3.2.1.118
   H2O + (R)-Prunasin → D-Glucose + Mandelonitrile  (cytosol)

Polyketide sugar unit biosynthesis
1. dTDP-4-amino-4,6-dideoxy-D-glucose:2-oxoglutarate aminotransferase, EC 2.6.1.33
   2-Oxoglutarate + dTDP-4-amino-4,6-dideoxy-D-glucose → L-Glutamate + dTDP-4-oxo-6-deoxy-D-glucose  (cytosol)

glycocholate metabolism (bacteria)
1. 3alpha,7alpha,12alpha-Trihydroxy-5beta-cholanate:NAD+, EC 1.1.1.159
   NADH + H+ + 3alpha,12alpha-Dihydroxy-7-oxo-5beta-cholanate → NAD + Cholate  (cytosol)

phenylmercury acetate degradation
1. Hg:NADP+ oxidoreductase, EC 1.16.1.1
   NADP + Hg → NADPH + H+ + Hg2+  (cytosol)

Tropane, piperidine and pyridine alkaloid biosynthesis
1. pseudotropine:NADP+ 3-oxidoreductase, EC 1.1.1.206, 1.1.1.236
   NADPH + H+ + Tropinone → NADP + Tropine  (cytosol)

Penicillin and cephalosporin biosynthesis
1. Cephalosporin-C acetylhdrolase, EC 3.1.1.41
   H2O + Cephalosporin C → Acetate + H+ + Deacetylcephalosporin C  (cytosol)
2. Penicillin hydrolase, EC 3.5.2.6
   H2O + Penam → H+ + Penicilloic acid  (cytosol)

Benzoate degradation
1. 4-Carboxymuconolactone carboxy-lyase, EC 4.1.1.44
   H+ + 4-Carboxymuconolactone ⇌ CO2 + 3-oxoadipate-enol-lactone  (cytosol)

superpathway of seleno-compound metabolism
1. O3-Acetyl-L-serine acetate-lyase (adding hydrogen sulfide), EC 2.5.1.47
   O-Acetyl-L-serine + Selenide ⇌ Acetate + H+ + Selenocysteine  (cytosol)

Caprolactam degradation
1. epsilon-Caprolactone lactonohydrolase, EC 3.1.1.17
   H2O + 2-Oxepanone → H+ + 6-Hydroxyhexanoate  (cytosol)

D-Arginine and D-ornithine metabolism
1. D-threo-2,4-diaminopentanoate:NADP+ oxidoreductase(phosphorylating), EC 1.2.1.12, 1.4.1.12
   H2O + NADP + 2,4-Diaminopentanoate ⇌ NADPH + NH3 + H+ + 2-Amino-4-oxopentanoate  (cytosol)

Steroid biosynthesis
1. S-Adenosyl-L-methionine:zymosterol C-methyltransferase, EC 2.1.1.41
   S-Adenosyl-L-methionine + Zymosterol → S-Adenosyl-homocysteine + H+ + Fecosterol  (cytosol)
2. rxn07312, EC 2.1.1.41
   S-Adenosyl-L-methionine + Cycloartenol → S-Adenosyl-homocysteine + H+ + 24-Methylenecycloartanol  (cytosol)

enterobacterial common antigen biosynthesis
1. dTDP-4-amino-4,6-dideoxy-D-galactose:2-oxoglutarate aminotransferase, EC 2.6.1.59, 2.6.1.33
   2-Oxoglutarate + dTDP-4-amino-4,6-dideoxy-D-galactose → L-Glutamate + dTDP-4-oxo-6-deoxy-D-glucose  (cytosol)
2. UDP-N-acetylglucosamine:undecaprenylphosphate N-acetylglucosamine -1-phosphate transferase, EC 2.7.8.33
   UDP-N-acetylglucosamine + Undecaprenylphosphate ⇌ UMP + Undecaprenyl diphospho N-acetyl-glucosamine  (cytosol)

lactose degradation II
1. 3-Ketolactose galactohydrolase, EC 3.2.1.23
   H2O + 3-Ketolactose → beta-D-Glucose + 3-Keto-beta-D-galactose  (cytosol)

Chlorocyclohexane and chlorobenzene degradation
1. 2,5-dichloro-2,5-cyclohexadiene-1,4-diol:NAD+ oxidoreductase, EC 1.3.1.-
   NAD + 2,5-Dichloro-2,5-cyclohexadiene-1,4-diol → NADH + H+ + 2,5-Dichlorohydroquinone  (cytosol)

Styrene degradation
1. AMID5, EC 3.5.1.4
   H2O + Acrylamide → NH3 + Acrylate  (cytosol)
2. rxn03799, EC 2.8.3.12
   Acetyl-CoA + Acrylate ⇌ Acetate + Acrylyl-CoA  (cytosol)

Biosynthesis of 12-, 14- and 16-membered macrolides
1. rxn03809, EC 2.1.1.254
   S-Adenosyl-homocysteine + H+ + Abomacetin ⇌ S-Adenosyl-L-methionine + Erythromycin C  (cytosol)
2. rxn03821, EC 2.1.1.254
   S-Adenosyl-homocysteine + H+ + Erythromycin B ⇌ S-Adenosyl-L-methionine + Erythromycin D  (cytosol)

poly(ribitol phosphate) wall teichoic acid biosynthesis I (B. subtilis)
1. UDP-N-acetyl-D-mannosamine:N-acetyl-beta-D-, EC 2.4.1.187
   UDP-N-acetyl-D-mannosamine + Undecaprenyl diphospho N-acetyl-glucosamine ⇌ UDP + N-Acetyl-beta-D-mannosaminyl-1,4-N-acetyl-D- glucosaminyldiphosphoundecaprenol  (cytosol)

Butirosin and neomycin biosynthesis
1. FMNH2:NAD+ oxidoreductase, EC 1.5.1.29
   NADH + FMN + H+ → NAD + FMNH2  (cytosol)
2. FMNH2:NADP+ oxidoreductase, EC 1.5.1.29
   NADPH + FMN + H+ → NADP + FMNH2  (cytosol)

Limonene and pinene degradation
1. Aldehyde:NAD+ oxidoreductase, EC 1.2.1.3
   H2O + NAD + Perillaldehyde → NADH + 2 H+ + Perillic acid  (cytosol)

Isoflavonoid biosynthesis
1. vestitone:NADP+ oxidoreductase, EC 1.3.1.45
   NADPH + H+ + 2'-Hydroformononetin ⇌ NADP + Vestitone  (cytosol)

Biosynthesis of ansamycins
1. sedoheptulose-7-phosphate:D-glyceraldehyde-3-phosphate, EC 2.2.1.1
   ribose-5-phosphate + Aminofructose 6-phosphate → Sedoheptulose7-phosphate + Iminoerythrose 4-phosphate  (cytosol)

Naphthalene degradation
1. alcohol:NAD+ oxidoreductase, EC 1.1.1.1
   NADH + H+ + 1-Naphthaldehyde → NAD + 1-Naphthalenemethanol  (cytosol)
2. alcohol:NAD+ oxidoreductase, EC 1.1.1.1
   NADH + H+ + 2-Naphthaldehyde → NAD + (2-Naphthyl)methanol  (cytosol)

Metabolism of xenobiotics by cytochrome P450
1. 1,2-Dihydronaphthalene-1,2-diol dehydrogenase, EC 1.3.1.20
   NADP + 1,2-Dihydronaphthalene-1,2-diol → NADPH + H+ + 1,2-Naphthalenediol  (cytosol)
2. Trichloroethanol:NAD+ oxidoreductase, EC 1.1.1.1
   NADH + H+ + Chloral hydrate → H2O + NAD + Trichloroethanol  (cytosol)

colanic acid building blocks biosynthesis
1. rxn04865, EC 1.1.1.271
   GDP-4-dehydro-D-rhamnose ⇌ GDP-4-keto-6-L-deoxygalactose  (cytosol)

oxalate degradation II
1. formyl-CoA:oxalate CoA-transferase, EC 2.8.3.16
   Oxalate + Formyl-CoA ⇌ Formate + Oxalyl-CoA  (cytosol)

tetrahydropteridine recycling
1. 5,6,7,8-tetrahydropteridine:NADH+ oxidoreductase, EC 1.5.1.34
   NAD + Tetrahydropteridine → NADH + H+ + Dihydropteridine  (cytosol)
2. 5,6,7,8-tetrahydropteridine:NADPH+ oxidoreductase, EC 1.5.1.34
   NADP + Tetrahydropteridine → NADPH + H+ + Dihydropteridine  (cytosol)

long-chain fatty acid activation
1. fatty-acid--CoA ligase (tetradecanoate), EC 6.2.1.3
   ATP + CoA + H+ + Myristic acid → PPi + AMP + Myristoyl-CoA  (cytosol)

N-Glycan biosynthesis
1. GDPmannose:dolichyl-phosphate O-beta-D-mannosyltransferase, EC 2.4.1.83
   GDP-mannose + Dolichyl phosphate ⇌ GDP + Dolichyl phosphate D-mannose  (cytosol)

Glycosphingolipid biosynthesis - ganglio series
1. N-Acetyl-D-galactosaminyl-(N-acetylneuraminyl)-D-galactosyl-D-, EC 3.2.1.52
   H2O + GM2 → N-Acetyl-D-chondrosamine + GM3  (cytosol)

UREA CYCLE
1. rxn07456, EC 6.3.5.5
   2 ATP + NH3 + H2CO3 → 2 ADP + Phosphate + H+ + Carbamoylphosphate  (cytosol)

Biosynthesis of unsaturated fatty acids
1. rxn07573, EC 1.1.1.-
   NADPH + H+ + 3-Oxostearoyl-CoA → NADP + 3-Hydroxystearoyl-CoA  (cytosol)
2. rxn07575, EC 1.3.1.38
   NADPH + H+ + (2E)-Octadecenoyl-CoA → NADP + strcoa  (cytosol)

superpathway of cytosolic glycolysis (plants), pyruvate dehydrogenase and TCA cycle
1. 2-Oxogluterate dehydrogenase, EC 1.2.4.2, 1.8.1.4, 2.3.1.61
   NAD + CoA + 2-Oxoglutarate → NADH + CO2 + Succinyl-CoA  (cytosol)

superpathway of fatty acid biosynthesis II (plant)
1. enoyl-[acyl-carrier-protein] reductase (NADH) (n-C16:0), EC 1.3.1.9
   NADH + H+ + (2E)-Hexadecenoyl-[acp] → NAD + Palmitoyl-ACP  (cytosol)

palmitate biosynthesis I (animals and fungi)
1. enoyl-[acyl-carrier-protein] reductase (NADPH) (n-C16:0), EC 1.3.1.10
   NADPH + H+ + (2E)-Hexadecenoyl-[acp] → NADP + Palmitoyl-ACP  (cytosol)

superpathway of branched chain amino acid biosynthesis
1. ketol-acid reductoisomerase (2-Acetolactate), EC 1.1.1.86
   NADPH + H+ + 2-Aceto-2-hydroxybutanoate → NADP + 2,3-Dihydroxy-3-methylvalerate  (cytosol)

spermine and spermidine degradation I
1. Spermidine acetyltransferase, EC 2.3.1.57
   Acetyl-CoA + Spermidine → CoA + H+ + N1-Acetylspermidine  (cytosol)

superpathway of phospholipid biosynthesis I (bacteria)
1. stearoyl-glycerol-3-phosphate O-acyltransferase, EC 2.3.1.15
   Glycerol-3-phosphate + strcoa → CoA + 1-octadecanoyl-sn-glycerol 3-phosphate  (cytosol)

Flavone and flavonol biosynthesis
1. beta-D-glucuronoside glucuronosohydrolase, EC 3.2.1.31
   H2O + Luteolin 7-O-[beta-D-glucuronosyl-(1->2)-beta-D-glucuronide]-4'-O-beta-D- glucuronide → Glucuronate + Luteolin 7-O-beta-D-diglucuronide  (cytosol)

sulfide oxidation III (persulfide dioxygenase)
1. S-sulfanylglutathione:oxygen oxidoreductase, EC 1.13.11.18
   H2O + O2 + S-Sulfanylglutathione → GSH + Sulfite  (cytosol)

ketogluconate metabolism
1. 2-dehydro-L-idonate:NADP+ 5-oxidoreductase, EC 1.1.1.274
   NADP + L-Sorbosonate ⇌ NADPH + H+ + 2,5-diketo-D-gluconate  (cytosol)

ATP biosynthesis
1. ATP synthase (four protons for one ATP) (periplasm), EC 3.6.3.14, 7.1.2.2
   ADP [cytosol] + Phosphate [cytosol] + 4 H+ [extracellularC] → H2O [cytosol] + ATP [cytosol] + 3 H+ [cytosol]

L-leucine degradation I
1. 4-Methyl-2-oxopentanoate:NAD+ oxidoreductase, EC 1.2.1.25
   ADP + Phosphate + Isovaleryl-CoA → ATP + CoA + Isovaleric acid  (cytosol)